One subsystem of RECON4_modified (SysBioChalmers/EnzymeConstrained_humanModels), a genome-scale metabolic model of an organism or community that the file does not name: 11 reactions and 8 genes.

- NAD+ + pregnenolone → H+ + NADH + pregn-5-ene-3,20-dione in the cytosol. 3Beta-Hydroxy-Delta5-Steroid Dehydrogenase (EC 1.1.1.145), encoded by HSD3B1 or HSD3B2.
- pregn-5-ene-3,20-dione → progesterone in the cytosol. Steroid Delta-Isomerase (EC 5.3.3.1), encoded by HSD3B1 or HSD3B2.
- H+ + NADPH + O2 + progesterone → 17alpha-hydroxyprogesterone + H2O + NADP+ in the cytosol. Steroid 17Alpha-Monooxygenase (EC 1.14.99.9), encoded by CYP17A1.
- 17alpha-hydroxyprogesterone + H+ + NADPH + O2 → 4-androstene-3,17-dione + acetate + H2O + NADP+ in the cytosol. HMR_1985 (EC 1.14.99.-), encoded by CYP17A1 or BCO2.
- 17alpha-hydroxyprogesterone + H+ + NADPH + O2 → 11-deoxycortisol + H2O + NADP+ in the cytosol. Steroid 21-Monooxygenase (EC 1.14.99.10), encoded by CYP21A2 or CYP21A2 or CYP21A2.
- 17alpha-hydroxyprogesterone + H+ + NADPH + O2 ⇌ 4-androstene-3,17-dione + acetate + H2O + NADP+ in the endoplasmic reticulum. HMR_1987 (EC 1.14.99.-), encoded by CYP17A1 or BCO2.
- 11-deoxycortisol + H+ + NADPH + O2 → cortisol + H2O + NADP+ in the mitochondria. HMR_1995 (EC 1.14.15.4), encoded by CYP11B1 or CYP11B2.
- cortisol + H+ + NADPH + O2 → 11beta-hydroxyandrost-4-ene-3,17-dione + acetate + H2O + NADP+ in the mitochondria. HMR_2000 (EC 1.14.15.4, 1.14.99.-), encoded by CYP17A1 or CYP11B1 or CYP11B2 or BCO2.
- cortisol + NADP+ → cortisone + H+ + NADPH in the cytosol. 11Beta-Hydroxysteroid Dehydrogenase (EC 1.1.1.146), encoded by HSD11B1.
- cortisol + H+ + NADPH + O2 → 11beta-hydroxyandrost-4-ene-3,17-dione + acetate + H2O + NADP+ in the cytosol. HMR_1999 (EC 1.14.15.4, 1.14.99.9), encoded by CYP17A1 or CYP11B1 or CYP11B2 or BCO2.
- cortisol + H+ + NADPH + O2 → 11beta-hydroxyandrost-4-ene-3,17-dione + acetate + H2O + NADP+ in the endoplasmic reticulum. HMR_2001 (EC 1.14.15.4, 1.14.99.-), encoded by CYP17A1 or CYP11B1 or CYP11B2 or BCO2.

Subsystem: Glucocorticoid biosynthesis